One subsystem of Path2Models BMID000000142251, a genome-scale metabolic model of Bifidobacterium bifidum BGN4: 2 reactions and 1 gene.
The model assigns no subsystems; reactions are grouped by the KEGG pathway of their KEGG reaction, so a group may be only a fragment of its pathway. Arrows are two-way because the pipeline did not curate directions.

1. trans-3-Chloro-2-propene-1-ol:NAD+ oxidoreductase, EC 1.1.1.1
   H(+) + NADH(2-) + trans-3-Chloroallyl aldehyde <=> 3-chloroprop-2-en-1-ol + NAD(+)  (intracellular)
   Genes: BBB_1544

2. cis-3-chloro-2-propene-1-ol:NAD+ oxidoreductase, EC 1.1.1.1
   H(+) + NADH(2-) + cis-3-Chloroallyl aldehyde <=> cis-3-chloroprop-2-en-1-ol + NAD(+)  (intracellular)
   Genes: BBB_1544

Subsystem: Chloroalkane and chloroalkene degradation